One subsystem of KBase model GCF_001586195.1, a genome-scale metabolic model of Solibacillus silvestris: 4 reactions and 5 genes.
The model file names no subsystems; reactions are grouped by the subsystem or pathway that their identifiers have in BiGG, VMH, KEGG or MetaCyc, so a group may be only a fragment of its pathway.

reaction | equation | compartment | EC | gene rule | PMID
D-erythrose 4-phosphate:NAD+ oxidoreductase | H2O + NAD + D-Erythrose4-phosphate -> NADH + 2 H+ + 4-Phosphoerythronate | cytosol | 1.2.1.72 | SOLI23_RS14840 | -
O-Phospho-4-hydroxy-L-threonine phospho-lyase (adding water) | H2O + 4-(Phosphonooxy)-threonine -> Phosphate + 4-Hydroxy-L-threonine | cytosol | 4.2.3.1 | SOLI23_RS16905 | -
Pyridoxal 5-phosphate synthase | L-Glutamine + Glyceraldehyde3-phosphate + D-Ribulose5-phosphate -> 3 H2O + Phosphate + Pyridoxal phosphate + L-Glutamate + H+ | cytosol | - | SOLI23_RS09675 or SOLI23_RS09670 | -
O-Phospho-4-hydroxy-L-threonine:2-oxoglutarate aminotransferase | 2-Oxoglutarate + 4-(Phosphonooxy)-threonine <-> L-Glutamate + 2-Oxo-3-hydroxy-4-phosphobutanoate | cytosol | 2.6.1.52 | SOLI23_RS15205 | -

Genes: SOLI23_RS14840, SOLI23_RS16905, SOLI23_RS09675, SOLI23_RS09670, SOLI23_RS15205

Subsystem: Vitamin B6 metabolism